# Cardiolipin Biosynthesis CL(i-12:0/i-15:0/21:0/21:0) (PW597428)

Organism: Bos taurus
Category: Metabolic
Propagated by homology from PW412462

## Summary
Cardiolipin (CL) is an important component of the inner mitochondrial membrane where it constitutes about 20% of the total lipid composition. It is essential for the optimal function of numerous enzymes that are involved in mitochondrial energy metabolism (Wikipedia). Cardiolipin biosynthesis occurs mainly in the mitochondria, but there also exists an alternative synthesis route for CDP-diacylglycerol that takes place in the endoplasmic reticulum. This second route may supplement this pathway. All membrane-localized enzymes are coloured dark green in the image. First, dihydroxyacetone phosphate (or glycerone phosphate) from glycolysis is used by the cytosolic enzyme glycerol-3-phosphate dehydrogenase [NAD(+)] to synthesize sn-glycerol 3-phosphate. Second, the mitochondrial outer membrane enzyme glycerol-3-phosphate acyltransferase esterifies an acyl-group to the sn-1 position of sn-glycerol 3-phosphate to form 1-acyl-sn-glycerol 3-phosphate (lysophosphatidic acid or LPA). Third, the enzyme 1-acyl-sn-glycerol-3-phosphate acyltransferase converts LPA into phosphatidic acid (PA or 1,2-diacyl-sn-glycerol 3-phosphate) by esterifying an acyl-group to the sn-2 position of the glycerol backbone. PA is then transferred to the inner mitochondrial membrane to continue cardiolipin synthesis. Fourth, magnesium-dependent phosphatidate cytidylyltransferase catalyzes the conversion of PA into CDP-diacylglycerol. Fifth, CDP-diacylglycerol--glycerol-3-phosphate 3-phosphatidyltransferase synthesizes phosphatidylglycerophosphate (PGP). Sixth, phosphatidylglycerophosphatase and protein-tyrosine phosphatase dephosphorylates PGP to form phosphatidylglycerol (PG). Last, cardiolipin synthase catalyzes the synthesis of cardiolipin by transferring a phosphatidyl group from a second CDP-diacylglycerol to PG. It requires a divalent metal cation cofactor.

## Reactions among these elements
1. Dihydroxyacetone phosphate + NADH => Glycerol 3-phosphate + NAD; catalyst: Glycerol-3-phosphate dehydrogenase [NAD(+)], cytoplasmic (GPD1)
2. Isododecanoyl-CoA + Glycerol 3-phosphate => Coenzyme A + LysoPA(i-12:0/0:0); catalyst: Glycerol-3-phosphate acyltransferase
3. LysoPA(i-12:0/0:0) + Isopentadecanoyl-CoA => PA(i-12:0/i-15:0) + Coenzyme A; catalyst: 1-Acyl-sn-glycerol-3-phosphate acyltransferase epsilon
4. Cytidine triphosphate + PA(i-12:0/i-15:0) => Pyrophosphate + CDP-DG(i-12:0/i-15:0); catalyst: Phosphatidate cytidylyltransferase 2
5. CDP-DG(i-12:0/i-15:0) + Glycerol 3-phosphate => PGP(i-12:0/i-15:0) + Cytidine monophosphate; catalyst: CDP-diacylglycerol--glycerol-3-phosphate 3-phosphatidyltransferase, mitochondrial

## Proteins
Glycerol-3-phosphate dehydrogenase [NAD(+)], cytoplasmic (GPD1, Q5EA88); Glycerol-3-phosphate dehydrogenase [NAD(+)], cytoplasmic (GPD1, Q2HJE6); Phosphatidate cytidylyltransferase 2 (CDS2, A0JNC1); CDP-diacylglycerol--glycerol-3-phosphate 3-phosphatidyltransferase, mitochondrial (PGS1, Q2KJ28); Glycerol-3-phosphate acyltransferase; 1-Acyl-sn-glycerol-3-phosphate acyltransferase epsilon; Phosphatidylglycerophosphatase and protein-tyrosine phosphatase 1; Cardiolipin synthase

## Genes in the diagram
GPAM, AGPAT4, PTPMT1, CRLS1

## Metabolites
CDP-DG(i-12:0/i-15:0); Coenzyme A; Cytidine monophosphate; Cytidine triphosphate; Dihydroxyacetone phosphate; Glycerol 3-phosphate; Hydrogen Ion; Isododecanoyl-CoA; Isopentadecanoyl-CoA; LysoPA(i-12:0/0:0); NAD; NADH; PA(i-12:0/i-15:0); PG(16:0/16:0); PGP(i-12:0/i-15:0); Phosphate; Pyrophosphate; Water